AAA028N15Balanced (celawson87/reverseEcology): Glycerol and Glycerol-3-phosphate Uptake and Utilization
Organism: an organism or community that the file does not name
4 reactions and 2 genes.

1. sn-Glycero-3-phosphoethanolamine glycerophosphohydrolase, EC 3.1.4.2, 3.1.4.46
   H2O + Glycerophosphoethanolamine => Glycerol-3-phosphate + Aminoethanol  (cytoplasm)
   Genes: kb|g.236167.CDS.362

2. sn-Glycerol ABC transport, EC 3.6.3.20, 7.6.2.j
   H2O [cytoplasm] + ATP [cytoplasm] + Glycerol-3-phosphate [extracellular] => H+ [cytoplasm] + Phosphate [cytoplasm] + ADP [cytoplasm] + Glycerol-3-phosphate [cytoplasm]
   Genes: kb|g.236167.CDS.869

3. Glycerophosphodiester phosphodiesterase (Glycerophosphoglycerol), EC 3.1.4.46
   H2O + Glycerophosphoglycerol => Glycerol-3-phosphate + Glycerol  (cytoplasm)
   Genes: kb|g.236167.CDS.362

4. sn-Glycero-3-phosphocholine glycerophosphohydrolase, EC 3.1.4.2, 3.1.4.46
   H2O + Glycerophosphocholine => Glycerol-3-phosphate + Choline  (cytoplasm)
   Genes: kb|g.236167.CDS.362